One subsystem of Path2Models BMID000000141674, a genome-scale metabolic model of Methanocella conradii (strain DSM 24694 / JCM 17849 / CGMCC 1.5162 / HZ254): 2 reactions and 1 gene.
The model assigns no subsystems; reactions are grouped by the KEGG pathway of their KEGG reaction, so a group may be only a fragment of its pathway. Arrows are two-way because the pipeline did not curate directions.

reaction | equation | compartment | EC | gene rule | PMID
Biotinyl-5'-AMP:apo-[carboxylase] ligase (AMP-forming) | H(+) + AMP + Holo-[carboxylase] <-> biotinyl-5'-AMP + Apo-[carboxylase] | intracellular | 6.3.4.10, 6.3.4.11, 6.3.4.15, 6.3.4.9 | MTC_RS12030 | -
biotin:CoA ligase (AMP-forming) | H(+) + ATP + biotin <-> diphosphate(3-) + biotinyl-5'-AMP | intracellular | 6.2.1.11, 6.3.4.10, 6.3.4.11, 6.3.4.15, 6.3.4.9 | MTC_RS12030 | -

Subsystem: Biotin metabolism